Ribosome - Serratia marcescens SM39
KEGG pathway smar03010
Organism: Serratia marcescens SM39 (Prokaryotes > Bacteria > Enterobacteria > Serratia)
Projected from a reference pathway through KEGG orthologs, so not all of it need apply to this organism.
Class: Genetic Information Processing > Translation

Genes:
- rpsA (SM39_1163): 30S ribosomal subunit protein S1 [K02945]
- rpsB (SM39_3388): 30S ribosomal subunit protein S2 [K02967]
- rpsC (SM39_3989): 30S ribosomal subunit protein S3 [K02982]
- rpsD (SM39_3971): 30S ribosomal subunit protein S4 [K02986]
- rpsE (SM39_3978): 30S ribosomal subunit protein S5 [K02988]
- rpsF (SM39_4727): 30S ribosomal subunit protein S6 [K02990]
- rpsG (SM39_4002): 30S ribosomal subunit protein S7 [K02992]
- rpsH (SM39_3981): 30S ribosomal subunit protein S8 [K02994]
- rpsI (SM39_3805): 30S ribosomal subunit protein S9 [K02996]
- rpsJ (SM39_3996): 30S ribosomal subunit protein S10 [K02946]
- rpsK (SM39_3972): 30S ribosomal subunit protein S11 [K02948]
- rpsL (SM39_4003): 30S ribosomal subunit protein S12 [K02950]
- rpsM (SM39_3973): 30S ribosomal subunit protein S13 [K02952]
- rpsN (SM39_3982): 30S ribosomal subunit protein S14 [K02954]
- rpsO (SM39_4776): 30S ribosomal subunit protein S15 [K02956]
- rpsP (SM39_0171): 30S ribosomal subunit protein S16 [K02959]
- rpsQ (SM39_3986): 30S ribosomal subunit protein S17 [K02961]
- rpsR (SM39_4729): 30S ribosomal subunit protein S18 [K02963]
- rpsS (SM39_3991): 30S ribosomal subunit protein S19 [K02965]
- rpsT (SM39_0015): 30S ribosomal subunit protein S20 [K02968]
- rpsU (SM39_3726): 30S ribosomal subunit protein S21 [K02970]
- rplA (SM39_4233): 50S ribosomal subunit protein L1 [K02863]
- rplB (SM39_3992): 50S ribosomal subunit protein L2 [K02886]
- rplC (SM39_3995): 50S ribosomal subunit protein L3 [K02906]
- rplD (SM39_3994): 50S ribosomal subunit protein L4 [K02926]
- rplE (SM39_3983): 50S ribosomal subunit protein L5 [K02931]
- rplF (SM39_3980): 50S ribosomal subunit protein L6 [K02933]
- rplL (SM39_4231): 50S ribosomal subunit protein L7/L12 [K02935]
- rplI (SM39_4730): 50S ribosomal subunit protein L9 [K02939]
- rplJ (SM39_4232): 50S ribosomal protein L10 [K02864]
- rplK (SM39_4234): 50S ribosomal subunit protein L11 [K02867]
- rplM (SM39_3806): 50S ribosomal subunit protein L13 [K02871]
- rplN (SM39_3985): 50S ribosomal subunit protein L14 [K02874]
- rplO (SM39_3976): 50S ribosomal subunit protein L15 [K02876]
- rplP (SM39_3988): 50S ribosomal subunit protein L16 [K02878]
- rplQ (SM39_3969): 50S ribosomal subunit protein L17 [K02879]
- rplR (SM39_3979): 50S ribosomal subunit protein L18 [K02881]
- rplS (SM39_0174): 50S ribosomal subunit protein L19 [K02884]
- rplT (SM39_1606): 50S ribosomal subunit protein L20 [K02887]
- rpmU (SM39_4755): 50S ribosomal subunit protein L21 [K02888]
- rplV (SM39_3990): 50S ribosomal subunit protein L22 [K02890]
- rplW (SM39_3993): 50S ribosomal subunit protein L23 [K02892]
- rplX (SM39_3984): 50S ribosomal subunit protein L24 [K02895]
- rplY (SM39_2822): 50S ribosomal subunit protein L25 [K02897]
- rpmA (SM39_4756): 50S ribosomal subunit protein L27 [K02899]
- rpmB (SM39_4540): 50S ribosomal subunit protein L28 [K02902]
- rpmC (SM39_3987): 50S ribosomal subunit protein L29 [K02904]
- rpmD (SM39_3977): 50S ribosomal subunit protein L30 [K02907]
- SM39_0447: 50S ribosomal protein L31 type B [K02909]
- rpmE (SM39_4634): 50S ribosomal protein L31 [K02909]
- rpmF (SM39_1372): 50S ribosomal subunit protein L32 [K02911]
- rpmG (SM39_4541): 50S ribosomal subunit protein L33 [K02913]
- rpmH (SM39_4449): 50S ribosomal subunit protein L34 [K02914]
- rpmI (SM39_1605): 50S ribosomal subunit protein L35 [K02916]
- SM39_0446: 50S ribosomal subunit protein L36 [K02919]
- rpmJ (SM39_3974): 50S ribosomal subunit protein L36 [K02919]
- SM39_rRNA17: 16S ribosomal RNA [K01977]
- SM39_rRNA16: 16S ribosomal RNA [K01977]
- SM39_rRNA06: 16S ribosomal RNA [K01977]
- SM39_rRNA20: 16S ribosomal RNA [K01977]
- SM39_rRNA10: 16S ribosomal RNA [K01977]
- SM39_rRNA01: 16S ribosomal RNA [K01977]
- SM39_rRNA13: 16S ribosomal RNA [K01977]
- SM39_rRNA02: 23S ribosomal RNA [K01980]
- SM39_rRNA05: 23S ribosomal RNA [K01980]
- SM39_rRNA15: 23S ribosomal RNA [K01980]
- SM39_rRNA09: 23S ribosomal RNA [K01980]
- SM39_rRNA18: 23S ribosomal RNA [K01980]
- SM39_rRNA21: 23S ribosomal RNA [K01980]
- SM39_rRNA12: 23S ribosomal RNA [K01980]
- SM39_rRNA03: 5S ribosomal RNA [K01985]
- SM39_rRNA11: 5S ribosomal RNA [K01985]
- SM39_rRNA08: 5S ribosomal RNA [K01985]
- SM39_rRNA22: 5S ribosomal RNA [K01985]
- SM39_rRNA04: 5S ribosomal RNA [K01985]
- SM39_rRNA19: 5S ribosomal RNA [K01985]
- SM39_rRNA14: 5S ribosomal RNA [K01985]
- SM39_rRNA07: 5S ribosomal RNA [K01985]
